Other glycan degradation - Mycoplasma mycoides subsp. capri LC 95010
KEGG pathway mml00511
Organism: Mycoplasma mycoides subsp. capri LC 95010 (Prokaryotes > Bacteria > Mycoplasmatota > Mycoplasma)
Projected from a reference pathway through KEGG orthologs, so not all of it need apply to this organism.
Class: Metabolism > Glycan biosynthesis and metabolism

## Genes
- MLC_7700: Conserved hypothetical protein, probable glycosyl hydrolase [K01191; EC 3.2.1.24]
